Phascolarctobacterium succinatutens YIT 12067 (petemeng/metagenomics-best-practices): Exchange/demand reaction
Organism: Phascolarctobacterium succinatutens YIT 12067
14 reactions and 108 genes.
The model file names no subsystems; reactions are grouped by the subsystem or pathway that their identifiers have in BiGG, VMH, KEGG or MetaCyc, so a group may be only a fragment of its pathway.

1. Demand for ATP, Cytosolic
   ATP + Water -> ADP + proton + hydrogenphosphate  (cytosol)

2. DNA replication
   -> DNA replication  (cytosol)
   Genes: (626939.3.peg.1001 and 626939.3.peg.1002 and 626939.3.peg.1046 and 626939.3.peg.12 and 626939.3.peg.1285 and 626939.3.peg.1286 and 626939.3.peg.129 and 626939.3.peg.137 and 626939.3.peg.138 and 626939.3.peg.1433 and 626939.3.peg.1523 and 626939.3.peg.1678 and 626939.3.peg.1758 and 626939.3.peg.185 and 626939.3.peg.434 and 626939.3.peg.56 and 626939.3.peg.750 and 626939.3.peg.803 and 626939.3.peg.828 and 626939.3.peg.992 and 626939.3.peg.996) or (626939.3.peg.1001 and 626939.3.peg.1002 and 626939.3.peg.1046 and 626939.3.peg.12 and 626939.3.peg.1285 and 626939.3.peg.1286 and 626939.3.peg.129 and 626939.3.peg.137 and 626939.3.peg.138 and 626939.3.peg.1433 and 626939.3.peg.1523 and 626939.3.peg.1678 and 626939.3.peg.1782 and 626939.3.peg.185 and 626939.3.peg.56 and 626939.3.peg.750 and 626939.3.peg.803 and 626939.3.peg.828 and 626939.3.peg.992 and 626939.3.peg.996)

3. Protein biosynthesis
   -> Protein biosynthesis  (cytosol)
   Genes: 626939.3.peg.1015 and 626939.3.peg.1016 and 626939.3.peg.1017 and 626939.3.peg.1045 and 626939.3.peg.1047 and 626939.3.peg.1098 and 626939.3.peg.1332 and 626939.3.peg.1350 and 626939.3.peg.1352 and 626939.3.peg.1372 and 626939.3.peg.1382 and 626939.3.peg.1415 and 626939.3.peg.1421 and 626939.3.peg.1515 and 626939.3.peg.1526 and 626939.3.peg.1563 and 626939.3.peg.167 and 626939.3.peg.17 and 626939.3.peg.1737 and 626939.3.peg.1738 and 626939.3.peg.1756 and 626939.3.peg.1794 and 626939.3.peg.1795 and 626939.3.peg.1818 and 626939.3.peg.1827 and 626939.3.peg.1837 and 626939.3.peg.265 and 626939.3.peg.323 and 626939.3.peg.324 and 626939.3.peg.356 and 626939.3.peg.454 and 626939.3.peg.455 and 626939.3.peg.629 and 626939.3.peg.659 and 626939.3.peg.660 and 626939.3.peg.669 and 626939.3.peg.714 and 626939.3.peg.715 and 626939.3.peg.736 and 626939.3.peg.737 and 626939.3.peg.738 and 626939.3.peg.741 and 626939.3.peg.755 and 626939.3.peg.764 and 626939.3.peg.793 and 626939.3.peg.85 and 626939.3.peg.927 and 626939.3.peg.928 and 626939.3.peg.929 and 626939.3.peg.930 and 626939.3.peg.931 and 626939.3.peg.932 and 626939.3.peg.933 and 626939.3.peg.934 and 626939.3.peg.935 and 626939.3.peg.936 and 626939.3.peg.937 and 626939.3.peg.938 and 626939.3.peg.939 and 626939.3.peg.940 and 626939.3.peg.941 and 626939.3.peg.942 and 626939.3.peg.943 and 626939.3.peg.944 and 626939.3.peg.945 and 626939.3.peg.946 and 626939.3.peg.947 and 626939.3.peg.951 and 626939.3.peg.952 and 626939.3.peg.953 and 626939.3.peg.955 and 626939.3.peg.964 and 626939.3.peg.965 and 626939.3.peg.978 and 626939.3.peg.980

4. RNA transcription
   -> RNA transcription  (cytosol)
   Genes: 626939.3.peg.1003 and 626939.3.peg.1315 and 626939.3.peg.1417 and 626939.3.peg.1679 and 626939.3.peg.1836 and 626939.3.peg.675 and 626939.3.peg.728 and 626939.3.peg.729 and 626939.3.peg.785 and 626939.3.peg.901 and 626939.3.peg.954

Boundary reactions, cytosol, leaves the system: 4-Hydroxy-benzyl alcohol; S-Adenosyl-4-methylthio-2-oxobutanoate; Sodium; Biotin; 5-Deoxyadenosine; Ubiquinol-8; [ThiS protein].

Boundary reactions, cytosol, both ways: 5,6-Dimethylbenzimidazole; Sulfur; Thiocarboxy-[ThiS protein].